Carnitine shuttle (endoplasmic reticular) in Homo sapiens (part 2 of 2)
Subsystem of ecModel (SysBioChalmers/EnzymeConstrained_humanModels), a genome-scale metabolic model of Homo sapiens. It holds 293 reactions and 5 genes.

161. (reversible) (arm)
   hexacosanoyl-CoA + L-carnitine => pmet_HMR_2915_REV  (cytosol)
   Genes: CPT1A or CPT1B

162. (reversible) (No1)
   0.0057438 prot_P50416 [extracellular] + pmet_HMR_2915_REV [cytosol] => CoA [cytosol] + hexacosanoylcarnitine [cytosol]
   Genes: CPT1A

163. (reversible) (No2)
   0.0057438 prot_Q92523 [extracellular] + pmet_HMR_2915_REV [cytosol] => CoA [cytosol] + hexacosanoylcarnitine [cytosol]
   Genes: CPT1B

164. HMR_2919
   hexacosenoylcarnitine [endoplasmic reticulum] + L-carnitine [cytosol] => hexacosenoylcarnitine [cytosol] + L-carnitine [endoplasmic reticulum]
   Genes: SLC22A5

165. (reversible)
   hexacosenoylcarnitine [cytosol] + L-carnitine [endoplasmic reticulum] => hexacosenoylcarnitine [endoplasmic reticulum] + L-carnitine [cytosol]
   Genes: SLC22A5

166. (No1)
   CoA [endoplasmic reticulum] + hexacosenoylcarnitine [endoplasmic reticulum] + 7.215e-06 prot_P43155 [extracellular] => hexacosenoyl-CoA [endoplasmic reticulum] + L-carnitine [endoplasmic reticulum]
   Genes: CRAT

167. (reversible) (No1)
   hexacosenoyl-CoA [endoplasmic reticulum] + L-carnitine [endoplasmic reticulum] + 7.215e-06 prot_P43155 [extracellular] => CoA [endoplasmic reticulum] + hexacosenoylcarnitine [endoplasmic reticulum]
   Genes: CRAT

168. (No1)
   (9E)-tetradecenoyl-CoA [endoplasmic reticulum] + L-carnitine [endoplasmic reticulum] + 7.215e-06 prot_P43155 [extracellular] => CoA [endoplasmic reticulum] + tetradecenoylcarnitine(5) [endoplasmic reticulum]
   Genes: CRAT

169. (reversible) (No1)
   CoA [endoplasmic reticulum] + tetradecenoylcarnitine(5) [endoplasmic reticulum] + 7.215e-06 prot_P43155 [extracellular] => (9E)-tetradecenoyl-CoA [endoplasmic reticulum] + L-carnitine [endoplasmic reticulum]
   Genes: CRAT

170. (No1)
   (7Z)-tetradecenoyl-CoA [endoplasmic reticulum] + L-carnitine [endoplasmic reticulum] + 7.215e-06 prot_P43155 [extracellular] => CoA [endoplasmic reticulum] + tetradecenoylcarnitine(7) [endoplasmic reticulum]
   Genes: CRAT

171. (reversible) (No1)
   CoA [endoplasmic reticulum] + tetradecenoylcarnitine(7) [endoplasmic reticulum] + 7.215e-06 prot_P43155 [extracellular] => (7Z)-tetradecenoyl-CoA [endoplasmic reticulum] + L-carnitine [endoplasmic reticulum]
   Genes: CRAT

172. (No1)
   5-tetradecenoyl-CoA [endoplasmic reticulum] + L-carnitine [endoplasmic reticulum] + 7.215e-06 prot_P43155 [extracellular] => CoA [endoplasmic reticulum] + tetradecenoylcarnitine(9) [endoplasmic reticulum]
   Genes: CRAT

173. (reversible) (No1)
   CoA [endoplasmic reticulum] + tetradecenoylcarnitine(9) [endoplasmic reticulum] + 7.215e-06 prot_P43155 [extracellular] => 5-tetradecenoyl-CoA [endoplasmic reticulum] + L-carnitine [endoplasmic reticulum]
   Genes: CRAT

174. (No1)
   (13Z)-octadecenoyl-CoA [endoplasmic reticulum] + L-carnitine [endoplasmic reticulum] + 7.215e-06 prot_P43155 [extracellular] => CoA [endoplasmic reticulum] + octadecenoylcarnitine(5) [endoplasmic reticulum]
   Genes: CRAT

175. (reversible) (No1)
   CoA [endoplasmic reticulum] + octadecenoylcarnitine(5) [endoplasmic reticulum] + 7.215e-06 prot_P43155 [extracellular] => (13Z)-octadecenoyl-CoA [endoplasmic reticulum] + L-carnitine [endoplasmic reticulum]
   Genes: CRAT

176. (No1)
   (7Z)-octadecenoyl-CoA [endoplasmic reticulum] + L-carnitine [endoplasmic reticulum] + 7.215e-06 prot_P43155 [extracellular] => CoA [endoplasmic reticulum] + octadecenoylcarnitine(11) [endoplasmic reticulum]
   Genes: CRAT

177. (reversible) (No1)
   CoA [endoplasmic reticulum] + octadecenoylcarnitine(11) [endoplasmic reticulum] + 7.215e-06 prot_P43155 [extracellular] => (7Z)-octadecenoyl-CoA [endoplasmic reticulum] + L-carnitine [endoplasmic reticulum]
   Genes: CRAT

178. (No1)
   9-eicosenoyl-CoA [endoplasmic reticulum] + L-carnitine [endoplasmic reticulum] + 7.215e-06 prot_P43155 [extracellular] => CoA [endoplasmic reticulum] + eicosenoylcarnitine(11) [endoplasmic reticulum]
   Genes: CRAT

179. (reversible) (No1)
   CoA [endoplasmic reticulum] + eicosenoylcarnitine(11) [endoplasmic reticulum] + 7.215e-06 prot_P43155 [extracellular] => 9-eicosenoyl-CoA [endoplasmic reticulum] + L-carnitine [endoplasmic reticulum]
   Genes: CRAT

180. (No1)
   (13Z)-eicosenoyl-CoA [endoplasmic reticulum] + L-carnitine [endoplasmic reticulum] + 7.215e-06 prot_P43155 [extracellular] => CoA [endoplasmic reticulum] + eicosenoylcarnitine(7) [endoplasmic reticulum]
   Genes: CRAT

181. (reversible) (No1)
   CoA [endoplasmic reticulum] + eicosenoylcarnitine(7) [endoplasmic reticulum] + 7.215e-06 prot_P43155 [extracellular] => (13Z)-eicosenoyl-CoA [endoplasmic reticulum] + L-carnitine [endoplasmic reticulum]
   Genes: CRAT

182. (No1)
   (8Z,11Z)-eicosadienoyl-CoA [endoplasmic reticulum] + L-carnitine [endoplasmic reticulum] + 7.215e-06 prot_P43155 [extracellular] => (8Z,11Z)-eicosadienoylcarnitine [endoplasmic reticulum] + CoA [endoplasmic reticulum]
   Genes: CRAT

183. (reversible) (No1)
   (8Z,11Z)-eicosadienoylcarnitine [endoplasmic reticulum] + CoA [endoplasmic reticulum] + 7.215e-06 prot_P43155 [extracellular] => (8Z,11Z)-eicosadienoyl-CoA [endoplasmic reticulum] + L-carnitine [endoplasmic reticulum]
   Genes: CRAT

184. (No1)
   (5Z,8Z,11Z)-eicosatrienoyl-CoA [endoplasmic reticulum] + L-carnitine [endoplasmic reticulum] + 7.215e-06 prot_P43155 [extracellular] => (5Z,8Z,11Z)-eicosatrienoylcarnitine [endoplasmic reticulum] + CoA [endoplasmic reticulum]
   Genes: CRAT

185. (reversible) (No1)
   (5Z,8Z,11Z)-eicosatrienoylcarnitine [endoplasmic reticulum] + CoA [endoplasmic reticulum] + 7.215e-06 prot_P43155 [extracellular] => (5Z,8Z,11Z)-eicosatrienoyl-CoA [endoplasmic reticulum] + L-carnitine [endoplasmic reticulum]
   Genes: CRAT

186. (No1)
   (13Z)-docosenoyl-CoA [endoplasmic reticulum] + L-carnitine [endoplasmic reticulum] + 7.215e-06 prot_P43155 [extracellular] => CoA [endoplasmic reticulum] + docosenoylcarnitine [endoplasmic reticulum]
   Genes: CRAT

187. (reversible) (No1)
   CoA [endoplasmic reticulum] + docosenoylcarnitine [endoplasmic reticulum] + 7.215e-06 prot_P43155 [extracellular] => (13Z)-docosenoyl-CoA [endoplasmic reticulum] + L-carnitine [endoplasmic reticulum]
   Genes: CRAT

188. (No1)
   (11Z)-docosenoyl-CoA [endoplasmic reticulum] + L-carnitine [endoplasmic reticulum] + 7.215e-06 prot_P43155 [extracellular] => CoA [endoplasmic reticulum] + docosenoylcarnitine(11) [endoplasmic reticulum]
   Genes: CRAT

189. (reversible) (No1)
   CoA [endoplasmic reticulum] + docosenoylcarnitine(11) [endoplasmic reticulum] + 7.215e-06 prot_P43155 [extracellular] => (11Z)-docosenoyl-CoA [endoplasmic reticulum] + L-carnitine [endoplasmic reticulum]
   Genes: CRAT

190. (No1)
   (6Z,9Z,12Z,15Z)-octadecatetraenoyl-CoA [endoplasmic reticulum] + L-carnitine [endoplasmic reticulum] + 7.215e-06 prot_P43155 [extracellular] => (6Z,9Z,12Z,15Z)-octadecatetraenoylcarnitine [endoplasmic reticulum] + CoA [endoplasmic reticulum]
   Genes: CRAT

191. (reversible) (No1)
   (6Z,9Z,12Z,15Z)-octadecatetraenoylcarnitine [endoplasmic reticulum] + CoA [endoplasmic reticulum] + 7.215e-06 prot_P43155 [extracellular] => (6Z,9Z,12Z,15Z)-octadecatetraenoyl-CoA [endoplasmic reticulum] + L-carnitine [endoplasmic reticulum]
   Genes: CRAT

192. (No1)
   (8Z,11Z,14Z,17Z)-eicosatetraenoyl-CoA [endoplasmic reticulum] + L-carnitine [endoplasmic reticulum] + 7.215e-06 prot_P43155 [extracellular] => (8Z,11Z,14Z,17Z)-eicosatetraenoylcarnitine [endoplasmic reticulum] + CoA [endoplasmic reticulum]
   Genes: CRAT

193. (reversible) (No1)
   (8Z,11Z,14Z,17Z)-eicosatetraenoylcarnitine [endoplasmic reticulum] + CoA [endoplasmic reticulum] + 7.215e-06 prot_P43155 [extracellular] => (8Z,11Z,14Z,17Z)-eicosatetraenoyl-CoA [endoplasmic reticulum] + L-carnitine [endoplasmic reticulum]
   Genes: CRAT

194. (No1)
   (5Z,8Z,11Z,14Z,17Z)-eicosapentaenoyl-CoA [endoplasmic reticulum] + L-carnitine [endoplasmic reticulum] + 7.215e-06 prot_P43155 [extracellular] => (5Z,8Z,11Z,14Z,17Z)-eicosapentaenoylcarnitine [endoplasmic reticulum] + CoA [endoplasmic reticulum]
   Genes: CRAT

195. (reversible) (No1)
   (5Z,8Z,11Z,14Z,17Z)-eicosapentaenoylcarnitine [endoplasmic reticulum] + CoA [endoplasmic reticulum] + 7.215e-06 prot_P43155 [extracellular] => (5Z,8Z,11Z,14Z,17Z)-eicosapentaenoyl-CoA [endoplasmic reticulum] + L-carnitine [endoplasmic reticulum]
   Genes: CRAT

196. (No1)
   (7Z,10Z,13Z,16Z,19Z)-docosapentaenoyl-CoA [endoplasmic reticulum] + L-carnitine [endoplasmic reticulum] + 7.215e-06 prot_P43155 [extracellular] => (7Z,10Z,13Z,16Z,19Z)-docosapentaenoylcarnitine [endoplasmic reticulum] + CoA [endoplasmic reticulum]
   Genes: CRAT

197. (reversible) (No1)
   (7Z,10Z,13Z,16Z,19Z)-docosapentaenoylcarnitine [endoplasmic reticulum] + CoA [endoplasmic reticulum] + 7.215e-06 prot_P43155 [extracellular] => (7Z,10Z,13Z,16Z,19Z)-docosapentaenoyl-CoA [endoplasmic reticulum] + L-carnitine [endoplasmic reticulum]
   Genes: CRAT

198. (No1)
   (4Z,7Z,10Z,13Z,16Z,19Z)-docosahexaenoyl-CoA [endoplasmic reticulum] + L-carnitine [endoplasmic reticulum] + 7.215e-06 prot_P43155 [extracellular] => CoA [endoplasmic reticulum] + docosahexaenoylcarnitine [endoplasmic reticulum]
   Genes: CRAT

199. (reversible) (No1)
   CoA [endoplasmic reticulum] + docosahexaenoylcarnitine [endoplasmic reticulum] + 7.215e-06 prot_P43155 [extracellular] => (4Z,7Z,10Z,13Z,16Z,19Z)-docosahexaenoyl-CoA [endoplasmic reticulum] + L-carnitine [endoplasmic reticulum]
   Genes: CRAT

200. (No1)
   (11Z,14Z,17Z)-eicosatrienoyl-CoA [endoplasmic reticulum] + L-carnitine [endoplasmic reticulum] + 7.215e-06 prot_P43155 [extracellular] => (11Z,14Z,17Z)-eicosatrienoylcarnitine [endoplasmic reticulum] + CoA [endoplasmic reticulum]
   Genes: CRAT

201. (reversible) (No1)
   (11Z,14Z,17Z)-eicosatrienoylcarnitine [endoplasmic reticulum] + CoA [endoplasmic reticulum] + 7.215e-06 prot_P43155 [extracellular] => (11Z,14Z,17Z)-eicosatrienoyl-CoA [endoplasmic reticulum] + L-carnitine [endoplasmic reticulum]
   Genes: CRAT

202. (No1)
   13,16,19-docosatrienoyl-CoA [endoplasmic reticulum] + L-carnitine [endoplasmic reticulum] + 7.215e-06 prot_P43155 [extracellular] => 13,16,19-docosatrienoylcarnitine [endoplasmic reticulum] + CoA [endoplasmic reticulum]
   Genes: CRAT

203. (reversible) (No1)
   13,16,19-docosatrienoylcarnitine [endoplasmic reticulum] + CoA [endoplasmic reticulum] + 7.215e-06 prot_P43155 [extracellular] => 13,16,19-docosatrienoyl-CoA [endoplasmic reticulum] + L-carnitine [endoplasmic reticulum]
   Genes: CRAT

204. (No1)
   10,13,16,19-docosatetraenoyl-CoA [endoplasmic reticulum] + L-carnitine [endoplasmic reticulum] + 7.215e-06 prot_P43155 [extracellular] => 10,13,16,19-docosatetraenoylcarnitine [endoplasmic reticulum] + CoA [endoplasmic reticulum]
   Genes: CRAT

205. (reversible) (No1)
   10,13,16,19-docosatetraenoylcarnitine [endoplasmic reticulum] + CoA [endoplasmic reticulum] + 7.215e-06 prot_P43155 [extracellular] => 10,13,16,19-docosatetraenoyl-CoA [endoplasmic reticulum] + L-carnitine [endoplasmic reticulum]
   Genes: CRAT

206. (No1)
   12,15,18,21-tetracosatetraenoyl-CoA [endoplasmic reticulum] + L-carnitine [endoplasmic reticulum] + 7.215e-06 prot_P43155 [extracellular] => 12,15,18,21-tetracosatetraenoylcarnitine [endoplasmic reticulum] + CoA [endoplasmic reticulum]
   Genes: CRAT

207. (reversible) (No1)
   12,15,18,21-tetracosatetraenoylcarnitine [endoplasmic reticulum] + CoA [endoplasmic reticulum] + 7.215e-06 prot_P43155 [extracellular] => 12,15,18,21-tetracosatetraenoyl-CoA [endoplasmic reticulum] + L-carnitine [endoplasmic reticulum]
   Genes: CRAT

208. (No1)
   (7Z,10Z,13Z,16Z)-docosatetraenoyl-CoA [endoplasmic reticulum] + L-carnitine [endoplasmic reticulum] + 7.215e-06 prot_P43155 [extracellular] => CoA [endoplasmic reticulum] + ocosatetraenoylcarnitine [endoplasmic reticulum]
   Genes: CRAT

209. (reversible) (No1)
   CoA [endoplasmic reticulum] + ocosatetraenoylcarnitine [endoplasmic reticulum] + 7.215e-06 prot_P43155 [extracellular] => (7Z,10Z,13Z,16Z)-docosatetraenoyl-CoA [endoplasmic reticulum] + L-carnitine [endoplasmic reticulum]
   Genes: CRAT

210. (No1)
   (4Z,7Z,10Z,13Z,16Z)-docosapentaenoyl-CoA [endoplasmic reticulum] + L-carnitine [endoplasmic reticulum] + 7.215e-06 prot_P43155 [extracellular] => (4Z,7Z,10Z,13Z,16Z)-docosapentaenoylcarnitine [endoplasmic reticulum] + CoA [endoplasmic reticulum]
   Genes: CRAT

211. (reversible) (No1)
   (4Z,7Z,10Z,13Z,16Z)-docosapentaenoylcarnitine [endoplasmic reticulum] + CoA [endoplasmic reticulum] + 7.215e-06 prot_P43155 [extracellular] => (4Z,7Z,10Z,13Z,16Z)-docosapentaenoyl-CoA [endoplasmic reticulum] + L-carnitine [endoplasmic reticulum]
   Genes: CRAT

212. (No1)
   (11Z,14Z)-eicosadienoyl-CoA [endoplasmic reticulum] + L-carnitine [endoplasmic reticulum] + 7.215e-06 prot_P43155 [extracellular] => CoA [endoplasmic reticulum] + eicosadienoylcarnitine [endoplasmic reticulum]
   Genes: CRAT

213. (reversible) (No1)
   CoA [endoplasmic reticulum] + eicosadienoylcarnitine [endoplasmic reticulum] + 7.215e-06 prot_P43155 [extracellular] => (11Z,14Z)-eicosadienoyl-CoA [endoplasmic reticulum] + L-carnitine [endoplasmic reticulum]
   Genes: CRAT

214. (No1)
   (13Z,16Z)-docosadienoyl-CoA [endoplasmic reticulum] + L-carnitine [endoplasmic reticulum] + 7.215e-06 prot_P43155 [extracellular] => (13Z,16Z)-docosadienoylcarnitine [endoplasmic reticulum] + CoA [endoplasmic reticulum] + H+ [endoplasmic reticulum]
   Genes: CRAT

215. (reversible) (No1)
   (13Z,16Z)-docosadienoylcarnitine [endoplasmic reticulum] + CoA [endoplasmic reticulum] + H+ [endoplasmic reticulum] + 7.215e-06 prot_P43155 [extracellular] => (13Z,16Z)-docosadienoyl-CoA [endoplasmic reticulum] + L-carnitine [endoplasmic reticulum]
   Genes: CRAT

216. (No1)
   10,13,16-docosatrienoyl-CoA [endoplasmic reticulum] + L-carnitine [endoplasmic reticulum] + 7.215e-06 prot_P43155 [extracellular] => 10,13,16-docosatrienoylcarnitine [endoplasmic reticulum] + CoA [endoplasmic reticulum]
   Genes: CRAT

217. (reversible) (No1)
   10,13,16-docosatrienoylcarnitine [endoplasmic reticulum] + CoA [endoplasmic reticulum] + 7.215e-06 prot_P43155 [extracellular] => 10,13,16-docosatrienoyl-CoA [endoplasmic reticulum] + L-carnitine [endoplasmic reticulum]
   Genes: CRAT

218. (No1)
   (15Z)-tetracosenoyl-CoA [endoplasmic reticulum] + L-carnitine [endoplasmic reticulum] + 7.215e-06 prot_P43155 [extracellular] => (15Z)-tetracosenoylcarnitine [endoplasmic reticulum] + CoA [endoplasmic reticulum]
   Genes: CRAT

219. (reversible) (No1)
   (15Z)-tetracosenoylcarnitine [endoplasmic reticulum] + CoA [endoplasmic reticulum] + 7.215e-06 prot_P43155 [extracellular] => (15Z)-tetracosenoyl-CoA [endoplasmic reticulum] + L-carnitine [endoplasmic reticulum]
   Genes: CRAT

220. (No1)
   (9Z,12Z,15Z,18Z,21Z)-tetracosapentaenoyl-CoA [endoplasmic reticulum] + L-carnitine [endoplasmic reticulum] + 7.215e-06 prot_P43155 [extracellular] => (9Z,12Z,15Z,18Z,21Z)-tetracosapentaenoylcarnitine [endoplasmic reticulum] + CoA [endoplasmic reticulum]
   Genes: CRAT

221. (reversible) (No1)
   (9Z,12Z,15Z,18Z,21Z)-tetracosapentaenoylcarnitine [endoplasmic reticulum] + CoA [endoplasmic reticulum] + 7.215e-06 prot_P43155 [extracellular] => (9Z,12Z,15Z,18Z,21Z)-tetracosapentaenoyl-CoA [endoplasmic reticulum] + L-carnitine [endoplasmic reticulum]
   Genes: CRAT

222. (No1)
   (9Z,12Z,15Z,18Z)-tetracosatetraenoyl-CoA [endoplasmic reticulum] + L-carnitine [endoplasmic reticulum] + 7.215e-06 prot_P43155 [extracellular] => (9Z,12Z,15Z,18Z)-tetracosatetraenoylcarnitine [endoplasmic reticulum] + CoA [endoplasmic reticulum]
   Genes: CRAT

223. (reversible) (No1)
   (9Z,12Z,15Z,18Z)-tetracosatetraenoylcarnitine [endoplasmic reticulum] + CoA [endoplasmic reticulum] + 7.215e-06 prot_P43155 [extracellular] => (9Z,12Z,15Z,18Z)-tetracosatetraenoyl-CoA [endoplasmic reticulum] + L-carnitine [endoplasmic reticulum]
   Genes: CRAT

224. (No1)
   (6Z,9Z,12Z,15Z,18Z)-tetracosapentaenoyl-CoA [endoplasmic reticulum] + L-carnitine [endoplasmic reticulum] + 7.215e-06 prot_P43155 [extracellular] => (6Z,9Z,12Z,15Z,18Z)-tetracosapentaenoylcarnitine [endoplasmic reticulum] + CoA [endoplasmic reticulum]
   Genes: CRAT

225. (reversible) (No1)
   (6Z,9Z,12Z,15Z,18Z)-tetracosapentaenoylcarnitine [endoplasmic reticulum] + CoA [endoplasmic reticulum] + 7.215e-06 prot_P43155 [extracellular] => (6Z,9Z,12Z,15Z,18Z)-tetracosapentaenoyl-CoA [endoplasmic reticulum] + L-carnitine [endoplasmic reticulum]
   Genes: CRAT

226. (No1)
   (6Z,9Z,12Z,15Z,18Z,21Z)-tetracosahexaenoyl-CoA [endoplasmic reticulum] + L-carnitine [endoplasmic reticulum] + 7.215e-06 prot_P43155 [extracellular] => (6Z,9Z,12Z,15Z,18Z,21Z)-tetracosahexaenoylcarnitine [endoplasmic reticulum] + CoA [endoplasmic reticulum]
   Genes: CRAT

227. (reversible) (No1)
   (6Z,9Z,12Z,15Z,18Z,21Z)-tetracosahexaenoylcarnitine [endoplasmic reticulum] + CoA [endoplasmic reticulum] + 7.215e-06 prot_P43155 [extracellular] => (6Z,9Z,12Z,15Z,18Z,21Z)-tetracosahexaenoyl-CoA [endoplasmic reticulum] + L-carnitine [endoplasmic reticulum]
   Genes: CRAT

228. (reversible) (No1)
   acetyl-CoA [endoplasmic reticulum] + L-carnitine [endoplasmic reticulum] + 7.215e-06 prot_P43155 [extracellular] => CoA [endoplasmic reticulum] + O-acetylcarnitine [endoplasmic reticulum]
   Genes: CRAT

229. (No1)
   CoA [endoplasmic reticulum] + O-acetylcarnitine [endoplasmic reticulum] + 7.215e-06 prot_P43155 [extracellular] => acetyl-CoA [endoplasmic reticulum] + L-carnitine [endoplasmic reticulum]
   Genes: CRAT

230. (reversible) (No1)
   L-carnitine [endoplasmic reticulum] + malonyl-CoA [endoplasmic reticulum] + 7.215e-06 prot_P43155 [extracellular] => CoA [endoplasmic reticulum] + malonyl-carnitin [endoplasmic reticulum]
   Genes: CRAT

231. (No1)
   CoA [endoplasmic reticulum] + malonyl-carnitin [endoplasmic reticulum] + 7.215e-06 prot_P43155 [extracellular] => L-carnitine [endoplasmic reticulum] + malonyl-CoA [endoplasmic reticulum]
   Genes: CRAT

232. (reversible) (No1)
   L-carnitine [endoplasmic reticulum] + tridecanoyl-CoA [endoplasmic reticulum] + 7.215e-06 prot_P43155 [extracellular] => CoA [endoplasmic reticulum] + tridecanoylcarnitine [endoplasmic reticulum]
   Genes: CRAT

233. (No1)
   CoA [endoplasmic reticulum] + tridecanoylcarnitine [endoplasmic reticulum] + 7.215e-06 prot_P43155 [extracellular] => L-carnitine [endoplasmic reticulum] + tridecanoyl-CoA [endoplasmic reticulum]
   Genes: CRAT

234. (reversible) (No1)
   L-carnitine [endoplasmic reticulum] + myristoyl-CoA [endoplasmic reticulum] + 7.215e-06 prot_P43155 [extracellular] => CoA [endoplasmic reticulum] + tetradecanoylcarnitine [endoplasmic reticulum]
   Genes: CRAT

235. (No1)
   CoA [endoplasmic reticulum] + tetradecanoylcarnitine [endoplasmic reticulum] + 7.215e-06 prot_P43155 [extracellular] => L-carnitine [endoplasmic reticulum] + myristoyl-CoA [endoplasmic reticulum]
   Genes: CRAT

236. (reversible) (No1)
   L-carnitine [endoplasmic reticulum] + pentadecanoyl-CoA [endoplasmic reticulum] + 7.215e-06 prot_P43155 [extracellular] => CoA [endoplasmic reticulum] + pentadecanoylcarnitine [endoplasmic reticulum]
   Genes: CRAT

237. (No1)
   CoA [endoplasmic reticulum] + pentadecanoylcarnitine [endoplasmic reticulum] + 7.215e-06 prot_P43155 [extracellular] => L-carnitine [endoplasmic reticulum] + pentadecanoyl-CoA [endoplasmic reticulum]
   Genes: CRAT

238. (reversible) (No1)
   L-carnitine [endoplasmic reticulum] + palmitoyl-CoA [endoplasmic reticulum] + 7.215e-06 prot_P43155 [extracellular] => CoA [endoplasmic reticulum] + L-palmitoylcarnitine [endoplasmic reticulum]
   Genes: CRAT

239. (No1)
   CoA [endoplasmic reticulum] + L-palmitoylcarnitine [endoplasmic reticulum] + 7.215e-06 prot_P43155 [extracellular] => L-carnitine [endoplasmic reticulum] + palmitoyl-CoA [endoplasmic reticulum]
   Genes: CRAT

240. (reversible) (No1)
   L-carnitine [endoplasmic reticulum] + palmitoleoyl-CoA [endoplasmic reticulum] + 7.215e-06 prot_P43155 [extracellular] => CoA [endoplasmic reticulum] + palmitoleoyl-carnitine [endoplasmic reticulum]
   Genes: CRAT

241. (No1)
   CoA [endoplasmic reticulum] + palmitoleoyl-carnitine [endoplasmic reticulum] + 7.215e-06 prot_P43155 [extracellular] => L-carnitine [endoplasmic reticulum] + palmitoleoyl-CoA [endoplasmic reticulum]
   Genes: CRAT

242. (reversible) (No1)
   L-carnitine [endoplasmic reticulum] + stearoyl-CoA [endoplasmic reticulum] + 7.215e-06 prot_P43155 [extracellular] => CoA [endoplasmic reticulum] + stearoylcarnitine [endoplasmic reticulum]
   Genes: CRAT

243. (No1)
   CoA [endoplasmic reticulum] + stearoylcarnitine [endoplasmic reticulum] + 7.215e-06 prot_P43155 [extracellular] => L-carnitine [endoplasmic reticulum] + stearoyl-CoA [endoplasmic reticulum]
   Genes: CRAT

244. (reversible) (No1)
   cis-vaccenoyl-CoA [endoplasmic reticulum] + L-carnitine [endoplasmic reticulum] + 7.215e-06 prot_P43155 [extracellular] => CoA [endoplasmic reticulum] + octadecenoylcarnitine(7) [endoplasmic reticulum]
   Genes: CRAT

245. (No1)
   CoA [endoplasmic reticulum] + octadecenoylcarnitine(7) [endoplasmic reticulum] + 7.215e-06 prot_P43155 [extracellular] => cis-vaccenoyl-CoA [endoplasmic reticulum] + L-carnitine [endoplasmic reticulum]
   Genes: CRAT

246. (reversible) (No1)
   L-carnitine [endoplasmic reticulum] + oleoyl-CoA [endoplasmic reticulum] + 7.215e-06 prot_P43155 [extracellular] => CoA [endoplasmic reticulum] + L-oleoylcarnitine [endoplasmic reticulum]
   Genes: CRAT

247. (No1)
   CoA [endoplasmic reticulum] + L-oleoylcarnitine [endoplasmic reticulum] + 7.215e-06 prot_P43155 [extracellular] => L-carnitine [endoplasmic reticulum] + oleoyl-CoA [endoplasmic reticulum]
   Genes: CRAT

248. (reversible) (No1)
   L-carnitine [endoplasmic reticulum] + nonadecanoyl-CoA [endoplasmic reticulum] + 7.215e-06 prot_P43155 [extracellular] => CoA [endoplasmic reticulum] + nonadecanoylcarnitine [endoplasmic reticulum]
   Genes: CRAT

249. (No1)
   CoA [endoplasmic reticulum] + nonadecanoylcarnitine [endoplasmic reticulum] + 7.215e-06 prot_P43155 [extracellular] => L-carnitine [endoplasmic reticulum] + nonadecanoyl-CoA [endoplasmic reticulum]
   Genes: CRAT

250. (reversible) (No1)
   heneicosanoyl-CoA [endoplasmic reticulum] + L-carnitine [endoplasmic reticulum] + 7.215e-06 prot_P43155 [extracellular] => CoA [endoplasmic reticulum] + heneicosanoylcarnitine [endoplasmic reticulum]
   Genes: CRAT

251. (No1)
   CoA [endoplasmic reticulum] + heneicosanoylcarnitine [endoplasmic reticulum] + 7.215e-06 prot_P43155 [extracellular] => heneicosanoyl-CoA [endoplasmic reticulum] + L-carnitine [endoplasmic reticulum]
   Genes: CRAT

252. (reversible) (No1)
   docosanoyl-CoA [endoplasmic reticulum] + L-carnitine [endoplasmic reticulum] + 7.215e-06 prot_P43155 [extracellular] => CoA [endoplasmic reticulum] + docosanoylcarnitine [endoplasmic reticulum]
   Genes: CRAT

253. (No1)
   CoA [endoplasmic reticulum] + docosanoylcarnitine [endoplasmic reticulum] + 7.215e-06 prot_P43155 [extracellular] => docosanoyl-CoA [endoplasmic reticulum] + L-carnitine [endoplasmic reticulum]
   Genes: CRAT

254. (reversible) (No1)
   L-carnitine [endoplasmic reticulum] + linolenoyl-CoA [endoplasmic reticulum] + 7.215e-06 prot_P43155 [extracellular] => CoA [endoplasmic reticulum] + octadecatrienoylcarnitine [endoplasmic reticulum]
   Genes: CRAT

255. (No1)
   CoA [endoplasmic reticulum] + octadecatrienoylcarnitine [endoplasmic reticulum] + 7.215e-06 prot_P43155 [extracellular] => L-carnitine [endoplasmic reticulum] + linolenoyl-CoA [endoplasmic reticulum]
   Genes: CRAT

256. (reversible) (No1)
   L-carnitine [endoplasmic reticulum] + linoleoyl-CoA [endoplasmic reticulum] + 7.215e-06 prot_P43155 [extracellular] => CoA [endoplasmic reticulum] + linoleic-carnitine [endoplasmic reticulum]
   Genes: CRAT

257. (No1)
   CoA [endoplasmic reticulum] + linoleic-carnitine [endoplasmic reticulum] + 7.215e-06 prot_P43155 [extracellular] => L-carnitine [endoplasmic reticulum] + linoleoyl-CoA [endoplasmic reticulum]
   Genes: CRAT

258. (reversible) (No1)
   gamma-linolenoyl-CoA [endoplasmic reticulum] + L-carnitine [endoplasmic reticulum] + 7.215e-06 prot_P43155 [extracellular] => CoA [endoplasmic reticulum] + gamma-linolenoylcarnitine [endoplasmic reticulum]
   Genes: CRAT

259. (No1)
   CoA [endoplasmic reticulum] + gamma-linolenoylcarnitine [endoplasmic reticulum] + 7.215e-06 prot_P43155 [extracellular] => gamma-linolenoyl-CoA [endoplasmic reticulum] + L-carnitine [endoplasmic reticulum]
   Genes: CRAT

260. (reversible) (No1)
   dihomo-gamma-linolenoyl-CoA [endoplasmic reticulum] + L-carnitine [endoplasmic reticulum] + 7.215e-06 prot_P43155 [extracellular] => CoA [endoplasmic reticulum] + eicosatrienoylcarnitine [endoplasmic reticulum]
   Genes: CRAT

261. (No1)
   CoA [endoplasmic reticulum] + eicosatrienoylcarnitine [endoplasmic reticulum] + 7.215e-06 prot_P43155 [extracellular] => dihomo-gamma-linolenoyl-CoA [endoplasmic reticulum] + L-carnitine [endoplasmic reticulum]
   Genes: CRAT

262. (reversible) (No1)
   arachidonyl-CoA [endoplasmic reticulum] + L-carnitine [endoplasmic reticulum] + 7.215e-06 prot_P43155 [extracellular] => arachidonyl-carnitine [endoplasmic reticulum] + CoA [endoplasmic reticulum]
   Genes: CRAT

263. (No1)
   arachidonyl-carnitine [endoplasmic reticulum] + CoA [endoplasmic reticulum] + 7.215e-06 prot_P43155 [extracellular] => arachidonyl-CoA [endoplasmic reticulum] + L-carnitine [endoplasmic reticulum]
   Genes: CRAT

264. (reversible) (No1)
   L-carnitine [endoplasmic reticulum] + tricosanoyl-CoA [endoplasmic reticulum] + 7.215e-06 prot_P43155 [extracellular] => CoA [endoplasmic reticulum] + tricosanoylcarnitine [endoplasmic reticulum]
   Genes: CRAT

265. (No1)
   CoA [endoplasmic reticulum] + tricosanoylcarnitine [endoplasmic reticulum] + 7.215e-06 prot_P43155 [extracellular] => L-carnitine [endoplasmic reticulum] + tricosanoyl-CoA [endoplasmic reticulum]
   Genes: CRAT

266. (reversible) (No1)
   L-carnitine [endoplasmic reticulum] + tetracosanoyl-CoA [endoplasmic reticulum] + 7.215e-06 prot_P43155 [extracellular] => CoA [endoplasmic reticulum] + tetracosanoylcarnitine [endoplasmic reticulum]
   Genes: CRAT

267. (No1)
   CoA [endoplasmic reticulum] + tetracosanoylcarnitine [endoplasmic reticulum] + 7.215e-06 prot_P43155 [extracellular] => L-carnitine [endoplasmic reticulum] + tetracosanoyl-CoA [endoplasmic reticulum]
   Genes: CRAT

268. (reversible) (No1)
   hexacosanoyl-CoA [endoplasmic reticulum] + L-carnitine [endoplasmic reticulum] + 7.215e-06 prot_P43155 [extracellular] => CoA [endoplasmic reticulum] + hexacosanoylcarnitine [endoplasmic reticulum]
   Genes: CRAT

269. (No1)
   CoA [endoplasmic reticulum] + hexacosanoylcarnitine [endoplasmic reticulum] + 7.215e-06 prot_P43155 [extracellular] => hexacosanoyl-CoA [endoplasmic reticulum] + L-carnitine [endoplasmic reticulum]
   Genes: CRAT

270. (reversible) (arm)
   L-carnitine + tricosanoyl-CoA => pmet_HMR_2906_REV  (cytosol)
   Genes: CPT1A or CPT1B

271. (reversible) (No1)
   0.0057438 prot_P50416 [extracellular] + pmet_HMR_2906_REV [cytosol] => CoA [cytosol] + tricosanoylcarnitine [cytosol]
   Genes: CPT1A

272. (arm)
   CoA + tricosanoylcarnitine => pmet_HMR_2906  (cytosol)
   Genes: CPT1A or CPT1B

273. (No1)
   0.0057438 prot_P50416 [extracellular] + pmet_HMR_2906 [cytosol] => L-carnitine [cytosol] + tricosanoyl-CoA [cytosol]
   Genes: CPT1A

274. (reversible) (arm)
   L-carnitine + tetracosanoyl-CoA => pmet_HMR_2909_REV  (cytosol)
   Genes: CPT1A or CPT1B

275. (reversible) (No1)
   0.0057438 prot_P50416 [extracellular] + pmet_HMR_2909_REV [cytosol] => CoA [cytosol] + tetracosanoylcarnitine [cytosol]
   Genes: CPT1A

276. (arm)
   CoA + tetracosanoylcarnitine => pmet_HMR_2909  (cytosol)
   Genes: CPT1A or CPT1B

277. (No1)
   0.0057438 prot_P50416 [extracellular] + pmet_HMR_2909 [cytosol] => L-carnitine [cytosol] + tetracosanoyl-CoA [cytosol]
   Genes: CPT1A

278. (reversible) (arm)
   hexacosenoyl-CoA + L-carnitine => pmet_HMR_2918_REV  (cytosol)
   Genes: CPT1A or CPT1B

279. (reversible) (No1)
   0.0057438 prot_P50416 [extracellular] + pmet_HMR_2918_REV [cytosol] => CoA [cytosol] + hexacosenoylcarnitine [cytosol]
   Genes: CPT1A

280. (arm)
   CoA + hexacosenoylcarnitine => pmet_HMR_2918  (cytosol)
   Genes: CPT1A or CPT1B

281. (No1)
   0.0057438 prot_P50416 [extracellular] + pmet_HMR_2918 [cytosol] => hexacosenoyl-CoA [cytosol] + L-carnitine [cytosol]
   Genes: CPT1A

282. (No2)
   0.0057438 prot_Q92523 [extracellular] + pmet_HMR_2918 [cytosol] => hexacosenoyl-CoA [cytosol] + L-carnitine [cytosol]
   Genes: CPT1B

283. (reversible) (No2)
   0.0057438 prot_Q92523 [extracellular] + pmet_HMR_2918_REV [cytosol] => CoA [cytosol] + hexacosenoylcarnitine [cytosol]
   Genes: CPT1B

284. (No2)
   0.0057438 prot_Q92523 [extracellular] + pmet_HMR_2909 [cytosol] => L-carnitine [cytosol] + tetracosanoyl-CoA [cytosol]
   Genes: CPT1B

285. (reversible) (No2)
   0.0057438 prot_Q92523 [extracellular] + pmet_HMR_2909_REV [cytosol] => CoA [cytosol] + tetracosanoylcarnitine [cytosol]
   Genes: CPT1B

286. (No2)
   0.0057438 prot_Q92523 [extracellular] + pmet_HMR_2906 [cytosol] => L-carnitine [cytosol] + tricosanoyl-CoA [cytosol]
   Genes: CPT1B

287. (reversible) (No2)
   0.0057438 prot_Q92523 [extracellular] + pmet_HMR_2906_REV [cytosol] => CoA [cytosol] + tricosanoylcarnitine [cytosol]
   Genes: CPT1B

288. (No2)
   0.0057438 prot_Q92523 [extracellular] + pmet_HMR_2915 [cytosol] => hexacosanoyl-CoA [cytosol] + L-carnitine [cytosol]
   Genes: CPT1B

289. (reversible) (No2)
   0.0057438 prot_Q92523 [extracellular] + pmet_HMR_2930_REV [cytosol] => (6Z,9Z,12Z,15Z,18Z,21Z)-tetracosahexaenoyl-CoA [cytosol] + L-carnitine [cytosol]
   Genes: CPT1B

290. (reversible) (No2)
   0.0057438 prot_Q92523 [extracellular] + pmet_HMR_2927_REV [cytosol] => (6Z,9Z,12Z,15Z,18Z)-tetracosapentaenoyl-CoA [cytosol] + L-carnitine [cytosol]
   Genes: CPT1B

291. (reversible) (No2)
   0.0057438 prot_Q92523 [extracellular] + pmet_HMR_2924_REV [cytosol] => (9Z,12Z,15Z,18Z)-tetracosatetraenoyl-CoA [cytosol] + L-carnitine [cytosol]
   Genes: CPT1B

292. (reversible) (No2)
   0.0057438 prot_Q92523 [extracellular] + pmet_HMR_2921_REV [cytosol] => (9Z,12Z,15Z,18Z,21Z)-tetracosapentaenoyl-CoA [cytosol] + L-carnitine [cytosol]
   Genes: CPT1B

293. (reversible) (No2)
   0.0057438 prot_Q92523 [extracellular] + pmet_HMR_2912_REV [cytosol] => (15Z)-tetracosenoyl-CoA [cytosol] + L-carnitine [cytosol]
   Genes: CPT1B